Others in Pseudomonas aeruginosa DK2
Subsystem of AGORA2 Pseudomonas aeruginosa DK2, a genome-scale metabolic model of Pseudomonas aeruginosa DK2, version 2.01. It holds 6 reactions and 13 genes.
Reactions are grouped by the subsystem they have in other AGORA2 strains.

1. NG,NG-Dimethyl-L-arginine dimethylamidohydrolase (DMLARGAH), EC 3.5.3.18
   NG,NG-Dimethyl-L-arginine + H2O <-> L-citrulline + Dimethylamine  (cytoplasm)
   Genes: PADK2_RS19625

2. Malonate decarboxylase (MALDC), EC 4.1.1.89
   Malonate + H+ -> Acetate + CO2  (cytoplasm)
   Genes: unknown gene and PADK2_RS01040 and PADK2_RS01045 and PADK2_RS01050 and WP_031628460.1 and PADK2_RS01030 and unknown gene

3. Protein arginine iminohydrolase (PARGIH)
   L-Arginyl-Protein + H2O + H+ <-> Ammonium + Protein L-citrulline  (cytoplasm)
   Genes: PADK2_RS18135

4. NADPH protein-disulfide oxidoreductase (PRODTHLOX)
   NADP+ + Protein dithiol <-> H+ + NADPH + Protein disulfide  (cytoplasm)
   Genes: PADK2_RS25705 or PADK2_RS12905

5. triphosphoribosyl-dephospho-CoA synthase (TPRDPCOAS)
   ATP + Dephospho-CoA + H+ <-> Adenine + 2-(5-triphosphoribosyl)-3-dephospho-CoA  (cytoplasm)
   Genes: PADK2_RS24640 or PADK2_RS02045 or WP_003094968.1

6. Peptide-methionine thioredoxin-disulfide S-oxidoreductase (TRDOXOX)
   H2O + Peptide-L-methionine + Oxidized thioredoxin <-> Peptide-L-methionine (R)-S-oxide + Reduced thioredoxin  (cytoplasm)
   Genes: PADK2_RS10320